Path2Models BMID000000142521: Nicotinate and nicotinamide metabolism
Organism: Corynebacterium glutamicum (strain ATCC 13032 / DSM 20300 / JCM 1318 / LMG 3730 / NCIMB 10025)
17 reactions and 22 genes.
The model assigns no subsystems; reactions are grouped by the KEGG pathway of their KEGG reaction, so a group may be only a fragment of its pathway. Arrows are two-way because the pipeline did not curate directions.

- Iminoaspartate + glycerone phosphate ⇌ 2 H2O + quinolinate(2-) + phosphate in the intracellular. glycerone phosphate:iminosuccinate alkyltransferase (cyclizing) (EC 2.5.1.72), encoded by cg1216 or MetaCyc_GJDM_1056_MONOMER. KEGG R04292.
- 2 H(+) + 5-phosphoribosyl diphosphate + quinolinate(2-) ⇌ diphosphate(3-) + CO(2) + nicotinate beta-D-ribonucleotide in the intracellular. Nicotinate-nucleotide:pyrophosphate phosphoribosyltransferase (carboxylating) (EC 2.4.2.19), encoded by cg1215 or MetaCyc_GJDM_1055_MONOMER. KEGG R03348.
- H2O + deamido-NAD(2-) ⇌ 2 H(+) + AMP + nicotinate beta-D-ribonucleotide in the intracellular. Deamino-NAD+ nucleotidohydrolase (EC 3.6.1.22, 3.6.1.9), encoded by cg0888. KEGG R03004.
- nicotinate beta-D-ribonucleotide + H2O ⇌ beta-D-ribosylnicotinate + phosphate in the intracellular. Nicotinate D-ribonucleotide phosphohydrolase (EC 3.1.3.5), encoded by cg0397. KEGG R03346.
- H(+) + nicotinate beta-D-ribonucleotide + ATP ⇌ diphosphate(3-) + deamido-NAD(2-) in the intracellular. ATP:nicotinamide-nucleotide adenylyltransferase (EC 2.7.7.1, 2.7.7.18), encoded by cg2584 or MetaCyc_GJDM_2329_MONOMER. KEGG R03005.
- H(+) + diphosphate(3-) + AMP + NAD(+) ⇌ NH4(+) + ATP + deamido-NAD(2-) in the intracellular. deamido-NAD+:ammonia ligase (AMP-forming) (EC 6.3.1.5, 6.3.5.1), encoded by cg2792 or MetaCyc_GJDM_2512_MONOMER. KEGG R00189.
- H2O + ATP + deamido-NAD(2-) + L-glutamine zwitterion ⇌ H(+) + diphosphate(3-) + AMP + NAD(+) + L-glutamate in the intracellular. Deamido-NAD+:L-glutamine amido-ligase (AMP-forming) (EC 6.3.1.5, 6.3.5.1), encoded by cg2792 or MetaCyc_GJDM_2512_MONOMER. KEGG R00257.
- H2O + NAD(+) ⇌ 2 H(+) + AMP + beta-nicotinamide D-ribonucleotide in the intracellular. NAD+ phosphohydrolase (EC 3.6.1.22, 3.6.1.9, 6.5.1.2), encoded by cg0888. KEGG R00103.
- H(+) + ATP + beta-nicotinamide D-ribonucleotide ⇌ diphosphate(3-) + NAD(+) in the intracellular. ATP:nicotinamide-nucleotide adenylyltransferase (EC 2.7.7.1, 2.7.7.18), encoded by cg2584. KEGG R00137.
- H(+) + NADP(+) + ADP ⇌ ATP + NAD(+) in the intracellular. ATP:NAD+ 2'-phosphotransferase (EC 2.7.1.23), encoded by cg1601 or MetaCyc_GJDM_1400_MONOMER. KEGG R00104.
- NADPH + NAD(+) ⇌ NADH(2-) + NADP(+) in the intracellular. NADPH:NAD+ oxidoreductase (EC 1.6.1.1, 1.6.1.2), encoded by cg1601. KEGG R00112.
- H2O + NADP(+) ⇌ NAD(+) + phosphate in the intracellular. NADP+ 2'-phosphohydrolase (EC 3.1.3.-), no gene assigned. KEGG R00118.
- H(+) + nicotinate + 5-phosphoribosyl diphosphate ⇌ diphosphate(3-) + nicotinate beta-D-ribonucleotide in the intracellular. Nicotinate D-ribonucleotide:diphosphate phosphoribosyltransferase (EC 2.4.2.11), encoded by cg2774 or MetaCyc_GJDM_2497_MONOMER. KEGG R01724.
- H2O + beta-nicotinamide D-ribonucleotide ⇌ beta-nicotinamide D-riboside + phosphate in the intracellular. Nicotinamide ribonucleotide phosphohydrolase (EC 3.1.3.5), encoded by cg0397 or MetaCyc_GJDM_24_MONOMER or MetaCyc_GJDM_23_MONOMER. KEGG R02323.
- H(+) + nicotinamide + beta-D-ribose ⇌ beta-nicotinamide D-riboside + H2O in the intracellular. N-ribosylnicotinamide ribohydrolase (EC 3.2.2.1, 3.2.2.3), encoded by cg1543 or cg3137. KEGG R01273.
- H2O + nicotinamide ⇌ NH4(+) + nicotinate in the intracellular. Nicotinamide amidohydrolase (EC 3.5.1.19), encoded by cg2734 or MetaCyc_GJDM_2466_MONOMER or MetaCyc_GJDM_2880_MONOMER. KEGG R01268.
- H(+) + hydrogen peroxide + Iminoaspartate ⇌ dioxygen + L-aspartate(1-) in the intracellular. L-aspartate:oxygen oxidoreductase (EC 1.4.3.16), encoded by MetaCyc_GJDM_378_MONOMER. KEGG R00481.

Genes: cg0888, cg1216, MetaCyc_GJDM_1056_MONOMER, cg1215, MetaCyc_GJDM_1055_MONOMER, cg0397, cg2584, MetaCyc_GJDM_2329_MONOMER, cg2792, MetaCyc_GJDM_2512_MONOMER, cg2774, MetaCyc_GJDM_2497_MONOMER, cg2734, MetaCyc_GJDM_2466_MONOMER, MetaCyc_GJDM_2880_MONOMER, MetaCyc_GJDM_24_MONOMER, MetaCyc_GJDM_23_MONOMER, cg1543, cg3137, cg1601, MetaCyc_GJDM_1400_MONOMER, MetaCyc_GJDM_378_MONOMER